Reactions with no subsystem in an organism or community that the file does not name (part 6 of 9)
Subsystem of rc_C_griseus (natJimenez/eukaryo_methods), a genome-scale metabolic model of an organism or community that the file does not name. It holds 1450 reactions and 1250 genes.

786. phytanate-CoA ligase, EC 6.2.1.24
   ATP + CoA + phytanate => AMP + phytanoyl-CoA + diphosphate  (system)
   Genes: EGV98135.1 or EGW04996.1 or EGW06764.1
   Rhea 21380; KEGG R03631

787. phosphatidylserine sn-1 acylhydrolase, EC 3.1.1.111
   L-1-PHOSPHATIDYL-SERINE + H2O => 1-Lysophosphatidylserines + Fatty-Acids + H+  (system)
   Genes: EGV95910.1 or EGW13239.1

788. oxidized nucleoside triphosphate pyrophosphohydrolase;2-hydroxy-dATP diphosphatase, EC 3.6.1.56
   2-hydroxy-dATP + H2O => 2-hydroxy-dAMP + diphosphate + H+  (system)
   Genes: EGV95800.1
   Evidence: PMID 11756418, 11139615
   Rhea 31586

789. acrolein reductase
   acrolein + NADPH + H+ => 1-propanal + NADP+  (system)
   Genes: EGW05976.1
   Evidence: PMID 21169366

790. 2-(3-amino-3-carboxypropyl)histidine synthase, EC 2.5.1.108
   S-adenosyl-L-methionine + eEF-2-Histidines => 2-3-CARBOXY-3-AMINOPROPYL-L-HISTIDINE + S-methyl-5'-thioadenosine + H+  (system)
   Genes: EGW08110.1 or EGW14224.1
   Evidence: PMID 15485916
   Rhea 36784

791. diphthine synthase, EC 2.1.1.314
   2-3-CARBOXY-3-AMINOPROPYL-L-HISTIDINE + 4 S-adenosyl-L-methionine => 4 S-adenosyl-L-homocysteine + Diphthine-methyl-ester-EF2 + 3 H+  (system)
   Genes: EGW12411.1
   Evidence: PMID 15485916
   Rhea 42653

792. S-adenosyl-L-methionine:L-histidine-[translation elongation factor 2] 2-[(3S)-3-amino-3-carboxypropyl]transferase, EC 2.5.1.108
   L-Histidine-[translation elongation factor 2] + S-adenosyl-L-methionine <=> S-methyl-5'-thioadenosine + Peptide 2-(3-carboxy-3-aminopropyl)-L-histidine  (system)
   Genes: EGW14224.1
   Rhea 36786; KEGG R10455

793. stearoylethanolamide amidohydrolase, EC 3.5.1.60
   stearoyl ethanolamide + H2O => ethanolamine + stearate  (system)
   Genes: EGV94571.1

794. trans-2-pentenal reductase;trans-2-pentenal reducatase;trans-pentenal reductase
   (E)-2-pentenal + NADPH + H+ => (E)-2-pentenol + NADP+  (system)
   Genes: EGW00847.1 or EGW00848.1 or EGW00852.1 or EGW12588.1
   Evidence: PMID 21169366

795. phenacetin O-deethylase, EC 1.14.14.1
   phenacetin + oxygen + Red-NADPH-Hemoprotein-Reductases => acetaldehyde + acetaminophen + Ox-NADPH-Hemoprotein-Reductases + H2O  (system)
   Genes: EGW02097.1 or EGW02098.1
   Evidence: PMID 10985777

796. testosterone 6beta-hydroxylase, EC 1.14.14.1
   oxygen + Red-NADPH-Hemoprotein-Reductases + testosterone => 6-beta-hydroxytestosterone + Ox-NADPH-Hemoprotein-Reductases + H2O  (system)
   Genes: EGV93386.1 or EGV96296.1 or EGV99122.1 or EGV99123.1

797. acetoacetyl-[acyl-carrier-protein] synthase;acetoacetyl-[acp] synthase, EC 2.3.1.41, 2.3.1.179
   ACETYL-ACP + MALONYL-ACP + H+ => ACP + Acetoacetyl-ACPs + CO2  (system)
   Genes: EGV92261.1

798. acetoacetyl-[acp] reductase;acetoacyl-[acp] reductase;acetoacetyl-[acyl-carrier-protein]:NADPH+ oxidoreductase;acetoacetyl-[acyl-carrier protein] reductase, EC 1.1.1.100
   Acetoacetyl-ACPs + NADPH + H+ => Beta-3-hydroxybutyryl-ACPs + NADP+  (system)
   Genes: EGW01375.1 or EGW09098.1

799. protein deglycase;L-lysine-N-1-hydroxypropan-2-one deglycase, EC 3.5.1.124
   Protein-Lysine-Aminocarbinol + H2O => (R)-lactate + Protein-L-lysine  (system)
   Genes: EGW14367.1
   Rhea 49553

800. protein-psicosamine 3-kinase
   ATP + Protein-psicosamines <=> ADP + H+ + Protein-phospho-psicosamines  (system)
   Genes: EGW13208.1
   Evidence: PMID 18637789

801. Ntau-phospho-L-histidine phosphatase, EC 3.9.1.3
   Protein-tauphospho-L-histidines + H2O => phosphate + Protein-Histidines  (system)
   Genes: EGW14296.1

802. (9Z,12Z,15Z,18Z)-tetracosatetraenoyl-CoA 6-desaturase, EC 1.14.19.3
   (9Z,12Z,15Z,18Z)-tetracosatetraenoyl-CoA + 2 FERROCYTOCHROME-B5 + oxygen + 2 H+ => (6Z,9Z,12Z,15Z,18Z)-tetracosapentaenoyl-CoA + 2 FERRICYTOCHROME-B5 + 2 H2O  (system)
   Genes: EGW01529.1 or EGW12936.1 or EGW12937.1

803. (6Z,9Z,12Z,15Z,18Z)-tetracosapentaenoyl-CoA oxidase, EC 1.3.3.6
   (6Z,9Z,12Z,15Z,18Z)-tetracosapentaenoyl-CoA + oxygen => (2E,6Z,9Z,12Z,15Z,18Z)-tetracosahexaenoyl-CoA + hydrogen peroxide  (system)
   Genes: EGW04673.1

804. (2E,6Z,9Z,12Z,15Z,18Z)-tetracosahexaenoyl-CoA hydratase, EC 4.2.1.17
   (2E,6Z,9Z,12Z,15Z,18Z)-tetracosahexaenoyl-CoA + H2O => (3S,6Z,9Z,12Z,15Z,18Z)-3-hydroxytetracosapentaenoyl-CoA  (system)
   Genes: EGV95900.1

805. 3S-hydroxy-(6Z,9Z,12Z,15Z,18Z)-tetracosapentaenoyl-CoA dehydrogenase
   (3S,6Z,9Z,12Z,15Z,18Z)-3-hydroxytetracosapentaenoyl-CoA + NAD+ => (6Z,9Z,12Z,15Z,18Z)-3-oxotetracosapentaenoyl-CoA + NADH + H+  (system)
   Genes: EGV95900.1

806. 6-decaprenyl-2-methoxy-1,4-benzoquinol methylase;ubiquinone biosynthesis methyltransferase, EC 2.1.1.201
   all trans-decaprenyl-2-methoxy-6-1,4-benzoquinol + S-adenosyl-L-methionine => S-adenosyl-L-homocysteine + 6-methoxy-3-methyl-2-all-trans-decaprenyl-1,4-benzoquinol + H+  (system)
   Genes: EGW10589.1
   Rhea 44765

807. chitobiosyldiphosphodolichol beta-mannosyltransferase, EC 2.4.1.142
   GDP-alpha-D-mannose + NN-DIACETYLCHITOBIOSYLDIPHOSPHODOLICHO => ALPHA-D-MANNOSYLCHITOBIO + GDP + H+  (system)
   Genes: EGW10569.1
   Rhea 13866; KEGG R04502

808. GDP-Man:Man1GlcNAc2-PP-dolichol alpha-1,3-mannosyltransferase, EC 2.4.1.132
   ALPHA-D-MANNOSYLCHITOBIO + GDP-alpha-D-mannose => CPD-5161 + GDP + H+  (system)
   Genes: EGW07943.1
   Rhea 29518; KEGG R05002

809. pyruvate dehydrogenase kinase, EC 2.7.11.2
   ATP + Pyruvate-dehydrogenase-L-serine => ADP + H+ + Pyruvate-Dehydrogenase-Phosphoserine  (system)
   Genes: EGV95676.1 or EGV96253.1 or EGW01786.1 or EGW03245.1 or EGW06952.1
   KEGG R03449

810. dolichyl-diphospho-oligosaccharide-protein glycosyltransferase, EC 2.4.99.18
   CPD-18076 + Protein-L-Asparagine => CPD-18077 + Dolichol-PP + H+  (system)
   Genes: EGV94463.1 or EGW01808.1 or EGW09470.1
   Rhea 50349

811. Glc3Man9GlcNAc2 alpha-1,2-glucosidase;mannosyl-oligosaccharide alpha-1,2-glucosidase, EC 3.2.1.106
   CPD-18077 + H2O => beta-D-glucopyranose + Glc2Man9GlcNAc2-proteins  (system)
   Genes: EGW11798.1

812. Glc2Man9GlcNAc2 alpha-1,3-glucosidase, EC 3.2.1.207
   Glc2Man9GlcNAc2-proteins + H2O => alpha-D-glucopyranose + GlcMan9GlcNAc2-proteins  (system)
   Genes: EGV92756.1 or EGV96168.1 or EGV97236.1 or EGV97237.1

813. Glc1Man9GlcNAc2 alpha-1,3-glucosidase, EC 3.2.1.207
   GlcMan9GlcNAc2-proteins + H2O => alpha-D-glucopyranose + Man9GlcNAc2-proteins  (system)
   Genes: EGV92756.1 or EGV96168.1 or EGV97236.1 or EGV97237.1

814. peptide:N-glycanase, EC 3.5.1.52
   Man9GlcNAc2-proteins + H2O => alpha-D-Man-(1rarr2)-alpha-D-Man-(1rarr2)-alpha-D-Man-(1rarr3)-[alpha-D-Man-(1rarr2)-alpha-D-Man-(1rarr3)-[alpha-D-Man-(1rarr2)-alpha-D-Man-(1rarr6)]-alpha-D-Man-(1rarr6)]-beta-D-Man-(1rarr4)-beta-D-GlcNAc-(1rarr4)-alpha-D-glucosaminylamine + Protein-L-Aspartates  (system)
   Genes: EGV92260.1

815. alpha mannosidase, EC 3.2.1.24
   alpha-D-Man-(1rarr2)-alpha-D-Man-(1rarr2)-alpha-D-Man-(1rarr3)-[alpha-D-Man-(1rarr2)-alpha-D-Man-(1rarr3)-[alpha-D-Man-(1rarr2)-alpha-D-Man-(1rarr6)]-alpha-D-Man-(1rarr6)]-beta-D-Man-(1rarr4)-beta-D-GlcNAc-(1rarr4)-alpha-D-glucosaminylamine + 8 H2O => 8 alpha-D-mannopyranose + beta-1,4-D-mannopyranosyl-beta-1,4-N-acetyl-D-glucosaminyl-beta-1,4-N-acetyl-D-glucosaminylamine  (system)
   Genes: EGW03783.1

816. endoplasmic reticulum mannosyl-oligosaccharide 1,2-alpha-mannosidase;MNS1, EC 3.2.1.209
   Man9GlcNAc2-proteins + H2O => beta-D-mannopyranose + Man8GlcNAc2-protein-A123B13  (system)
   Genes: EGW14976.1

817. Man8GlcNAc2 isomer 8A1,2,3B1,3 1,2-alpha-mannosidase
   Man8GlcNAc2-protein-A123B13 + H2O => beta-D-mannopyranose + Man7GlcNAc2-protein-A123B1  (system)
   Genes: EGW05808.1 or EGW10727.1

818. Man7GlcNAc2 isomer 7A1,2,3B1 1,2-alpha-mannosidase
   Man7GlcNAc2-protein-A123B1 + H2O => beta-D-mannopyranose + Man6GlcNAc2-protein-A123  (system)
   Genes: EGW05808.1 or EGW10727.1

819. Man6GlcNAc2 isomer 6A1,2,3 1,2-alpha-mannosidase
   Man6GlcNAc2-protein-A123 + H2O => beta-D-mannopyranose + Mannosyl5-N-Glycans  (system)
   Genes: EGW05808.1 or EGW10727.1

820. alpha-1,3-mannosyl-glycoprotein 2-beta-N-acetylglucosaminyltransferase, EC 2.4.1.101
   Mannosyl5-N-Glycans + UDP-N-acetyl-alpha-D-glucosamine => Mannosyl5-N-acetyl-glucosamine2-R + H+ + UDP  (system)
   Genes: EGV96592.1
   Rhea 11457

821. mannosyl-oligosaccharide 1,3-1,6-alpha-mannosidase, EC 3.2.1.114
   Mannosyl5-N-acetyl-glucosamine2-R + 2 H2O => 2-N-linked-Glycan + 2 alpha-D-mannopyranose  (system)
   Genes: EGW00590.1 or EGW04032.1 or EGW12798.1

822. alpha-1,6-mannosyl-glycoprotein 2-beta-N-acetylglucosaminyltransferase, EC 2.4.1.143
   2-N-linked-Glycan + UDP-N-acetyl-alpha-D-glucosamine => 2-2-N-linked-Glycan + H+ + UDP  (system)
   Genes: EGW09264.1
   Rhea 12942; KEGG R07258

823. beta-1,4-mannosyl-glycoprotein 4-beta-N-acetylglucosaminyltransferase, EC 2.4.1.144
   2-2-N-linked-Glycan + UDP-N-acetyl-alpha-D-glucosamine => 2-4-2-N-linked-Glycan + H+ + UDP  (system)
   Genes: EGW11327.1
   Rhea 15510; KEGG R07259

824. alpha-1,3-mannosyl-glycoprotein 4-beta-N-acetylglucosaminyltransferase, EC 2.4.1.145
   2-2-N-linked-Glycan + UDP-N-acetyl-alpha-D-glucosamine => 24-2-N-linked-Glycan + H+ + UDP  (system)
   Genes: EGV93572.1 or EGW02889.1 or EGW06438.1

825. alpha-1,6-mannosyl-glycoprotein 6-beta-N-acetylglucosaminyltransferase, EC 2.4.1.155
   24-2-N-linked-Glycan + UDP-N-acetyl-alpha-D-glucosamine => 24-26-N-linked-Glycan + H+ + UDP  (system)
   Genes: EGV97905.1 or EGW02387.1 or EGW07766.1
   Rhea 16922; KEGG R04665

826. beta-N-acetylglucosaminylglycopeptide beta-1,4-galactosyltransferase, EC 2.4.1.38
   24-26-N-linked-Glycan + 4 UDP-alpha-D-galactose => Galactosylated-N-Glycan + 4 H+ + 4 UDP  (system)
   Genes: EGW02404.1

827. beta-D-galactosyl-1,3-N-acetyl-D-galatosaminyl-glycoprotein alpha-2,3-N-acetylneuraminyltransferase, EC 2.4.99.6
   CMP-N-acetyl-beta-neuraminate + Galactosylated-N-Glycan => 13-Sial-Gal-N-glycans + CMP + H+  (system)
   Genes: EGW08115.1

828. beta-galactoside alpha-2,6-sialyltransferase, EC 2.4.99.1
   13-Sial-Gal-N-glycans + CMP-N-acetyl-beta-neuraminate => 13-and-16-Sial-Gal-N-glycans + CMP + H+  (system)
   Genes: EGV98818.1 or EGW01981.1

829. alpha-1,3-mannosyl-glycoprotein 4-beta-N-acetylglucosaminyltransferase, EC 2.4.1.201
   24-26-N-linked-Glycan + UDP-N-acetyl-alpha-D-glucosamine => 24-246-N-linked-Glycan + H+ + UDP  (system)
   Genes: EGW02153.1 or EGW02160.1
   Rhea 19945; KEGG R04642

830. glycoprotein 3-alpha-L-fucosyltransferase;alpha1,3-fucosyltransferase, EC 2.4.1.214
   2-2-N-linked-Glycan + GDP-beta-L-fucose => GDP + N4-N-ACETYL-BETA-D-GLUCOSAMINYL-F + H+  (system)
   Genes: EGV96828.1
   Rhea 24444; KEGG R06015

831. Man7GlcNAc2 isomer 7A1,2,3B1 1,2-alpha-mannosidase, EC 3.2.1.113
   Man7GlcNAc2-protein-A123B1 + H2O => beta-D-mannopyranose + Man6GlcNAc2-protein-A12B1  (system)
   Genes: EGW10727.1

832. Man6GlcNAc2 isomer 6A1,2B1 1,2-alpha-mannosidase, EC 3.2.1.113
   Man6GlcNAc2-protein-A12B1 + H2O => beta-D-mannopyranose + Mannosyl5-N-Glycans  (system)
   Genes: EGW10727.1

833. Man8GlcNAc2 isomer 8A1,2,3B1,3 1,2-alpha-mannosidase;(mannosyl)8(N-acetylglucosaminyl)2 alpha-1,2-mannosidase, EC 3.2.1.210
   Man8GlcNAc2-protein-A123B13 + H2O => beta-D-mannopyranose + Man7GlcNAc2-protein-A123B3  (system)
   Genes: EGV92037.1 or EGV92774.1 or EGW02767.1 or EGW05808.1

834. Man7GlcNAc2 isomer 7A1,2,3B3 1,2-alpha-mannosidase, EC 3.2.1.113
   Man7GlcNAc2-protein-A123B3 + H2O => beta-D-mannopyranose + Man6GlcNAc2-protein-A123  (system)
   Genes: EGV92774.1 or EGW05808.1

835. Man8GlcNAc2 isomer 8A1,2,3B1,3 1,2-alpha-mannosidase, EC 3.2.1.113
   Man8GlcNAc2-protein-A123B13 + 3 H2O => 3 beta-D-mannopyranose + Mannosyl5-N-Glycans  (system)
   Genes: EGV92774.1

836. Man9GlcNAc2 1,2-alpha-mannosidase
   Man9GlcNAc2-proteins + H2O => beta-D-mannopyranose + Man8-GlcNAc2-protein-A123B12  (system)
   Genes: EGW10727.1

837. Man8GlcNAc2 isomer 8A1,2,3B1,2 1,2-alpha-mannosidase
   Man8-GlcNAc2-protein-A123B12 + H2O => beta-D-mannopyranose + Man7GlcNAc2-protein-A123B2  (system)
   Genes: EGW05808.1 or EGW10727.1

838. Man7GlcNAc2 isomer 7A1,2,3B2 1,2-alpha-mannosidase
   Man7GlcNAc2-protein-A123B2 + H2O => beta-D-mannopyranose + Man6-GlcNAc2-protein-A12B2  (system)
   Genes: EGW05808.1 or EGW10727.1

839. Man6GlcNAc2 isomer 6A1,2B2 1,2-alpha-mannosidase
   Man6-GlcNAc2-protein-A12B2 + H2O => beta-D-mannopyranose + Mannosyl5-N-Glycans  (system)
   Genes: EGW10727.1

840. Man8GlcNAc2 isomer 8A1,2,3B1,2 1,2-alpha-mannosidase, EC 3.2.1.113
   Man8-GlcNAc2-protein-A123B12 + H2O => beta-D-mannopyranose + Man7GlcNAc2-protein-A12B12  (system)
   Genes: EGW10727.1

841. Man7GlcNAc2 isomer 7A1,2B1,2 1,2-alpha-mannosidase, EC 3.2.1.113
   Man7GlcNAc2-protein-A12B12 + H2O => beta-D-mannopyranose + Man6-GlcNAc2-protein-A12B2  (system)
   Genes: EGW10727.1

842. Man9GlcNAc2 1,2-alpha-mannosidase, EC 3.2.1.113
   Man9GlcNAc2-proteins + 4 H2O => 4 beta-D-mannopyranose + Mannosyl5-N-Glycans  (system)
   Genes: EGV92774.1 or EGW05808.1

843. glycoprotein endo-alpha-1,2-mannosidase, EC 3.2.1.130
   GlcMan9GlcNAc2-proteins + H2O => D-glucosyl-alpha(1rarr3)- alpha-D-mannose + Man8-GlcNAc2-protein-A123B12  (system)
   Genes: EGV92778.1 or EGW00540.1

844. daidzein 7-O-glucoside glucohydrolase, EC 3.2.1.21
   daidzin + H2O <=> daidzein + beta-D-glucopyranose  (system)
   Genes: EGW00948.1 or EGV98875.1 or EGW04314.1 or EGV98978.1
   KEGG R13051

845. quercetin 3-O-glucoside glucohydrolase, EC 3.2.1.21
   quercetin-3-glucoside + H2O <=> quercetin + beta-D-glucopyranose  (system)
   Genes: EGW00948.1 or EGV98875.1 or EGW04314.1 or EGV98978.1
   KEGG R13065

846. naringenin 7-O-beta-D-glucoside glucohydrolase, EC 3.2.1.21
   prunin + H2O <=> beta-D-glucopyranose + (2S)-naringenin  (system)
   Genes: EGW00948.1 or EGV98875.1 or EGW04314.1 or EGV98978.1
   KEGG R13081

847. (R)-norreticuline N-methyltransferase
   (R)-norreticuline + S-adenosyl-L-methionine => S-adenosyl-L-homocysteine + (R)-N-methylnorreticuline + 2 H+  (system)
   Genes: EGV93265.1 or EGW05194.1

848. protein-acetyllysine 6-oxidase, EC 1.4.3.13
   CPD3O-0 + oxygen + H2O => acetamide + CPD-8649 + hydrogen peroxide  (system)
   Rhea 51649

849. Man8GlcNAc2 isomer 8A1,2,3B2,3 1,2-alpha-mannosidase, EC 3.2.1.113
   Man8GlcNAc2-protein-A123B23 + H2O => beta-D-mannopyranose + Man7GlcNAc2-protein-A123B2  (system)
   Genes: EGW05808.1

850. amphetamine N-monooxygenase, EC 1.14.13.8
   CPD-20952 + NADPH + oxygen => N-(1-phenylpropan-2-yl)hydroxylamine + NADP+ + H2O  (system)
   Genes: EGW03294.1 or EGW03295.1 or EGW09227.1 or EGW10325.1 or EGW10326.1

851. N-(1-phenylpropan-2-yl)hydroxylamine N-monooxygenase, EC 1.14.13.8
   N-(1-phenylpropan-2-yl)hydroxylamine + NADPH + oxygen + H+ => (E)-N-(1-phenylpropan-2-ylidene)hydroxylamine + NADP+ + 2 H2O  (system)
   Genes: EGW03294.1 or EGW03295.1 or EGW09227.1 or EGW10325.1 or EGW10326.1

852. triacontanoate omega-hydroxylase
   triacontanoate + oxygen + Red-NADPH-Hemoprotein-Reductases => 30-hydroxytriacontanoate + Ox-NADPH-Hemoprotein-Reductases + H2O  (system)
   Genes: EGV95491.1 or EGV95493.1

853. 30-hydroxytriacontanoyl-CoA synthetase
   ATP + CoA + 30-hydroxytriacontanoate => AMP + 30-hydroxytriacontanoyl-CoA + diphosphate  (system)
   Genes: EGV97477.1 or EGV97479.1 or EGW00180.1

854. N-(30-hydroxytriacontanoyl)-phytosphingosine synthase, EC 2.3.1.298
   30-hydroxytriacontanoyl-CoA + phytosphingosine => CoA + N-(30-hydroxytriacontanoyl)-phytosphingosine + H+  (system)
   Genes: EGW06552.1

855. N-(30-hydroxytriacontanoyl)-sphingosine synthase, EC 2.3.1.298
   30-hydroxytriacontanoyl-CoA + sphingosine => CoA + N-(30-hydroxytriacontanoyl)-sphingosine + H+  (system)
   Genes: EGW06552.1

856. (6R)-N-(30-hydroxytriacontanoyl)-6-hydroxysphingosine synthase, EC 2.3.1.298
   30-hydroxytriacontanoyl-CoA + (6R)-6-hydroxysphingosine => CoA + N-(30-hydroxytriacontanoyl)-(6R)-6-hydroxysphingosine + H+  (system)
   Genes: EGW06552.1

857. lyso-phosphatidylcholine acyltransferase;acyl-CoA:lyso-phosphatidylcholine acyltransferase, EC 2.3.1.23
   1-palmitoyl-sn-glycero-3-phosphocholine + palmitoyl-CoA <=> 1,2-dipalmitoyl-sn-glycero-3-phosphocholine + CoA  (system)
   Genes: EGV99228.1

858. dihydropyrimidinase;hydantoin amidohydrolase, EC 3.5.2.2
   hydantoin + H2O <=> N-carbamoylglycine + H+  (system)
   Genes: EGV96262.1 or EGW05796.1 or EGW06357.1 or EGW10854.1
   Evidence: PMID 13428761

859. benzo[a]pyrene-4,5-oxide hydrolase, EC 3.3.2.9
   benzo[a]pyrene-4,5-oxide + H2O => (4R,5R)-benzo[a]pyrene-trans-4,5-dihydrodiol  (system)
   Genes: EGW07603.1 or EGW07604.1 or EGW11169.1

860. (2E)-but-2-enoyl-[acp] reductase, EC 1.3.1.39, 1.3.1.10
   Crotonyl-ACPs + NADPH + H+ => Butanoyl-ACPs + NADP+  (system)
   Genes: EGW01147.1

861. Ap3A synthetase
   ADP + ATP + H+ => P1,P3-bis(5'-adenosyl) triphosphate + diphosphate  (system)
   Genes: EGW12975.1

862. serotonin sulfotransferase, EC 2.8.2.1
   3'-phosphoadenylyl-sulfate + serotonin => adenosine 3',5'-bisphosphate + serotonin O-sulfate + H+  (system)
   Genes: EGW00563.1

863. palmitoyl-CoA 6-desaturase, EC 1.14.19.3
   2 FERROCYTOCHROME-B5 + oxygen + palmitoyl-CoA + 2 H+ => sapienoyl-CoA + 2 FERRICYTOCHROME-B5 + 2 H2O  (system)
   Genes: EGW01529.1 or EGW12936.1 or EGW12937.1

864. protein disulfide oxidoreductase
   Oxidized-Disulfide-Carrier-Proteins + Protein-Red-Disulfides => Protein-Ox-Disulfides + Reduced-Disulfide-Carrier-Proteins  (system)
   Genes: EGW01989.1 or EGW03750.1 or EGW05597.1

865. lutein isomerase, EC 5.3.3.22
   lutein <=> meso-zeaxanthin  (system)
   Genes: EGV93975.1

866. 5'-ribonucleotidase;pyrimidine 5'-nucleotidase;nucleoside 5'-monophosphate phosphatase;ribonucleoside monophosphate phosphohydrolase;UMP phosphatase, EC 3.1.3.5
   Ribonucleoside-Monophosphates + H2O => phosphate + Ribonucleosides  (system)
   Genes: EGV94507.1
   Rhea 12485; KEGG R07297

867. beta-ketoacyl [acyl-carrier protein] synthase;3-oxoacyl-[acyl-carrier-protein] synthase, EC 2.3.1.41
   Long-Chain-Acyl-ACPs + MALONYL-ACP + H+ => ACP + CO2 + Long-Chain-3-oxo-ACPs  (system)
   Genes: EGV92261.1
   KEGG R02768

868. methionine sulfoxide reductase;methionine-S-sulfoxide reductase, EC 1.8.4.13
   L-methionine-(S)-S-oxide + Red-Thioredoxin => L-methionine + Ox-Thioredoxin + H2O  (system)
   Genes: EGW10344.1
   Rhea 19995; KEGG R07606

869. 2'-deoxyguanosine kinase (UTP), EC 2.7.1.74
   2'-deoxyguanosine + UTP <=> dGMP + H+ + UDP  (system)
   Genes: EGW00581.1

870. D-tryptophan 2,3-dioxygenase, EC 1.13.11.52
   D-tryptophan + oxygen => N-formyl-D-kynurenine  (system)
   Genes: EGV95229.1 or EGV95230.1
   Rhea 14190; KEGG R07362

871. 3-oxoacyl-[acyl-carrier protein] reductase;3-oxoacyl-[acp] reductase, EC 2.3.1.85, 2.3.1.86
   3-Oxo-Acyl-TYPE-I-FAS-ACPs + NADPH + H+ => 3R-Hydroxyacyl-TYPE-I-FAS-ACPs + NADP+  (system)
   Genes: EGW06286.1

872. (3R)-3-hydroxyacyl-[acyl-carrier protein] dehydratase;(R)-3-hydroxyhexanoyl-[acp] dehydratase, EC 2.3.1.85, 2.3.1.86
   3R-Hydroxyacyl-TYPE-I-FAS-ACPs => Trans-23-Dehydroacyl-TYPE-I-FAS-ACPs + H2O  (system)
   Genes: EGW06286.1

873. trans-2,3-dehydroacyl-[acp] reductase;trans-2,3-dehydroacyl-[acyl-carrier protein] reductase, EC 2.3.1.86, 2.3.1.85
   NADPH + H+ + Trans-23-Dehydroacyl-TYPE-I-FAS-ACPs => Acyl-TYPE-I-FAS-ACPs + NADP+  (system)
   Genes: EGW06286.1

874. protein-(glutamine-N5) methyltransferase, EC 2.1.1.297
   Release-factor-L-glutamine + S-adenosyl-L-methionine => S-adenosyl-L-homocysteine + H+ + Release-factor-N5-Methyl-L-glutamine  (system)
   Genes: EGW08895.1
   Rhea 42897

875. testosterone sulfotransferase, EC 2.8.2.15
   3'-phosphoadenylyl-sulfate + testosterone => adenosine 3',5'-bisphosphate + testosterone sulfate + H+  (system)
   Genes: EGW09290.1 or EGW09291.1 or EGW11405.1 or EGW11406.1

876. (2E)-dec-2-enoyl-[acp] reductase, EC 1.3.1.39, 1.3.1.10
   NADPH + H+ + Trans-D2-decenoyl-ACPs => Decanoyl-ACPs + NADP+  (system)
   Genes: EGW01147.1

877. tRNAPhe (guanine37-N1)-methyltransferase;tRNA (guanine37-N1)-methyltransferase, EC 2.1.1.228
   Guanine37-in-tRNAPhe + S-adenosyl-L-methionine => S-adenosyl-L-homocysteine + H+ + tRNAPhe-Containing-N1-Methylguanine-37  (system)
   Genes: EGW14113.1

878. DNA-3'pp5'G guanylate hydrolase
   DNA-with-3-prime-pp-5-prime-G-cap + H2O => 3-Prime-Phosphate-Terminated-DNAs + GMP + 2 H+  (system)
   Genes: EGW02399.1
   Rhea 52141

879. caffeine N3-demethylase, EC 1.14.14.1
   caffeine + oxygen + Red-NADPH-Hemoprotein-Reductases => paraxanthine + formaldehyde + Ox-NADPH-Hemoprotein-Reductases + H2O  (system)
   Genes: EGW02097.1 or EGW02098.1
   Evidence: PMID 2813353

880. galangin 4'-hydroxylase, EC 1.14.14.1
   galangin + oxygen + Red-NADPH-Hemoprotein-Reductases => kaempferol + Ox-NADPH-Hemoprotein-Reductases + H2O  (system)
   Genes: EGV95172.1 or EGV95895.1 or EGV97335.1 or EGW02097.1 or EGW02098.1 or EGW12186.1 or EGW12471.1 or EGW12472.1

881. 8-oxo-GDP phosphatase;8-oxo-GDP diphosphatase;8-oxo-guanine diphosphate phosphatase, EC 3.6.1.58
   8-oxo-GDP + H2O => 8-oxo-GMP + H+ + phosphate  (system)
   Genes: EGV91958.1
   Evidence: PMID 22556419

882. arginyl-tRNA--protein transferase, EC 2.3.2.8
   Charged-ARG-tRNAs + N-terminal-L-cysteine-sulfinate => ARG-tRNAs + L-arginyl-3-sulfino-L-alaninyl-Peptides + H+  (system)
   Genes: EGW11696.1

883. cholate beta-D-galactosyltransferase
   cholate + UDP-alpha-D-galactose => beta-D-galactosyl-cholate + UDP  (system)
   Genes: EGW05318.1

884. geranylgeranyltransferase, EC 2.5.1.59
   CAAL-proteins + geranylgeranyl diphosphate => Geranylgeranylated-CAAL-proteins + diphosphate  (system)
   Genes: EGV94650.1

885. NADH pyrophosphatase, EC 3.6.1.22
   NADH + H2O => AMP + reduced beta-nicotinamide D-ribonucleotide + 2 H+  (system)
   Genes: EGW00074.1 or EGW04170.1
   Rhea 48869

886. lipoate acetyltransferase N6-(dihydrolipoyl)lysine:NAD+ oxidoreductase;dihydrolipoyl dehydrogenase;dihydrolipoamide dehydrogenase, EC 1.8.1.4
   NAD+ + Pyruvate-dehydrogenase-dihydrolipoate => NADH + H+ + Pyruvate-dehydrogenase-lipoate  (system)
   Genes: EGV93120.1 or EGV96423.1
   Evidence: PMID 13767908, 13471525, 16746974, 10966480

887. (2E)-oct-2-enoyl-[acp] reductase, EC 1.3.1.39, 1.3.1.10
   2-Octenoyl-ACPs + NADPH + H+ => NADP+ + Octanoyl-ACPs  (system)
   Genes: EGW01147.1

888. methionine aminopeptidase, EC 3.4.11.18
   L-methionyl-L-alanyl-Protein + H2O => L-methionine + N-terminal-L-alanine  (system)
   Genes: EGV95672.1 or EGW08391.1 or EGW12440.1 or EGW15289.1

889. beta-galactosyl-N-acylsphingosine sulfotransferase, EC 2.8.2.11
   A-GALACTOSYLCERAMIDE + 3'-phosphoadenylyl-sulfate => adenosine 3',5'-bisphosphate + H+ + galactosylceramide-sulfate  (system)
   Genes: EGV95340.1 or EGV99351.1 or EGW10809.1

890. carboxypeptidase Y (proteinase C), EC 3.4.16.5
   Carboxypeptidase-C-Substrates + H2O => Amino-Acids-20 + Peptides-holder  (system)
   Genes: EGV99577.1

891. L-amino-acid oxidase, EC 1.4.3.2
   Amino-Acids-20 + oxygen + H2O => 2-Oxo-carboxylates + ammonium + hydrogen peroxide  (system)
   Genes: EGW08146.1 or EGW13431.1 or EGW15000.1
   Rhea 13782; KEGG R01259

892. protein-fructosamine 3-kinase, EC 2.7.1.171
   ATP + Protein-fructosamines => ADP + H+ + Protein-phospho-fructosamines  (system)
   Genes: EGW13207.1

893. menaquinone-4 omega-hydroxylase, EC 1.14.14.78
   menaquinone-4 + 3 oxygen + 3 Red-NADPH-Hemoprotein-Reductases => omega-carboxymenaquinone-4 + 3 Ox-NADPH-Hemoprotein-Reductases + H+ + 4 H2O  (system)

894. acylaminoacyl-peptidase, EC 3.4.19.1
   N-Acyl-Peptides + H2O => N-Acylated-Amino-Acids + Peptide-Holder-Alternative  (system)
   Genes: EGW08934.1

895. lactotetraosylceramide alpha-2,3-sialyltransferase, EC 2.4.99.9
   13-BETA-D-GALACTOSYL-N-ACETYL-D-GLU + CMP-N-acetyl-beta-neuraminate => CMP + H+ + sLc4Cer  (system)
   Genes: EGW12432.1

896. ganglioside 3'-isoLM1 alpha-2,6-sialyltransferase, EC 2.4.99.1
   CMP-N-acetyl-beta-neuraminate + sLc4Cer => 36-isoLD1 + CMP + H+  (system)
   Genes: EGV98818.1 or EGW01981.1

897. L-cysteine desulfurase, EC 2.8.1.7
   L-cysteine + L-Cysteine-Desulfurases => L-alanine + Persulfurated-L-cysteine-desulfurases  (system)
   Genes: EGW02782.1 or EGW10939.1 or EGW14501.1

898. tRNAHis adenylyltransferase
   ATP + H+ + p-his-tRNAS => App-his-tRNAs + diphosphate  (system)
   Genes: EGW01405.1

899. tRNAHis guanylyltransferase
   App-his-tRNAs + GTP => AMP + H+ + pppGp-his-tRNAs  (system)
   Genes: EGW01405.1

900. melatonin O-demethylase, EC 1.14.14.1
   melatonin + oxygen + Red-NADPH-Hemoprotein-Reductases => formaldehyde + N-acetyl-serotonin + Ox-NADPH-Hemoprotein-Reductases + H2O  (system)
   Evidence: PMID 10964418

901. lupeol 28-monooxygenase, EC 1.14.14.126
   lupeol + 3 oxygen + 3 Red-NADPH-Hemoprotein-Reductases => betulinate + 3 Ox-NADPH-Hemoprotein-Reductases + H+ + 4 H2O  (system)
   Genes: EGV98674.1
   Evidence: PMID 22039103

902. (2E)-hex-2-enoyl-[acp] reductase, EC 1.3.1.39, 1.3.1.10
   Hex-2-enoyl-ACPs + NADPH + H+ => Hexanoyl-ACPs + NADP+  (system)
   Genes: EGW01147.1

903. 25S rRNA (cytosine2870-C5)-methyltransferase, EC 2.1.1.310
   Cytosine2870-in-25S-rRNA + S-adenosyl-L-methionine => 5-methylcytosine2870-in-25S-rRNA + S-adenosyl-L-homocysteine + H+  (system)
   Genes: EGV98527.1
   Rhea 43177

904. carboxypeptidase, EC 3.4.17.4
   Peptide-with-penultimate-Glycine + H2O => Amino-Acids + Peptide-with-C-terminal-Glycine  (system)
   Genes: EGV92810.1

905. tRNA (carboxymethyluridine34-5-O)-methyltransferase, EC 2.1.1.229
   S-adenosyl-L-methionine + carbo-me-ur-34-tRNA => 5-2-me-oxy-2-oxo-et-ur-34-tRNA + S-adenosyl-L-homocysteine  (system)
   Genes: EGV96444.1 or EGW01353.1 or EGW02856.1
   Rhea 43209

906. tRNA-5-(2-methoxy-2-oxoethyl)uridine 2-sulfurtransferase
   5-2-me-oxy-2-oxo-et-ur-34-tRNA + ATP + Thiocarboxylated-URM1 + H2O => AMP + diphosphate + 2 H+ + URM1 + mcm5s2U-34-tRNA  (system)
   Genes: EGV94077.1 or EGW11580.1

907. barley leucine aminopeptidase;acidic-leucine aminopeptidase;neutral leucine aminopeptidase;acidic leucine aminopeptidase;cytosolic leucyl aminopeptidase, EC 3.4.11.9, 3.4.11.1
   Protein-With-N-Terminal-X-Pro + H2O => Amino-Acids-20 + H+ + Protein-With-N-Terminal-Pro  (system)
   Genes: EGV91697.1 or EGV93231.1

908. 17S-H(p)DHA synthase
   (4Z,7Z,10Z,13Z,16Z,19Z)-docosahexaenoate + oxygen => 17S-hydroperoxydocosahexaenoate  (system)
   Genes: EGV93925.1

909. cholesterol sulfotransferase, EC 2.8.2.15
   cholesterol + 3'-phosphoadenylyl-sulfate => adenosine 3',5'-bisphosphate + cholesterol sulfate + H+  (system)
   Genes: EGV94060.1 or EGW03964.1

910. lipid hydroperoxide peroxidase;Peroxiredoxin-1;peroxiredoxin;thiol peroxidase;thioredoxin-dependent peroxiredoxin
   Alkyl-Hydro-Peroxides + Red-Thioredoxin => Alcohols + Ox-Thioredoxin + H2O  (system)
   Genes: EGV94592.1 or EGV96726.1 or EGW00605.1 or EGW02857.1
   KEGG R07180

911. beta-N-acetylhexosaminidase;N-acetyl-beta-D-galactosaminidase;beta-N-acetylglucosaminidase, EC 3.2.1.52
   N-Acetyl-beta-D-Hexosaminides + H2O => Alcohols + N-acetyl-beta-D-hexosamines  (system)
   Genes: EGW04522.1

912. dihydrolipoamide dehydrogenase;dihydrolipoyl dehydrogenase;lipoamide acyltransferase N6-(dihydrolipoyl)lysine:NAD+ oxidoreductase, EC 1.8.1.4
   BCAA-dehydrogenase-DH-lipoyl + NAD+ <=> BCAA-dehydrogenase-lipoyl + NADH + H+  (system)
   Genes: EGV93120.1 or EGV96423.1
   Evidence: PMID 13767908, 13471525, 16746974, 10966480

913. 2-keto-isovalerate dehydrogenase component;3-methyl-2-oxobutanoate dehydrogenase, EC 1.2.4.4
   3-methyl-2-oxobutanoate + BCAA-dehydrogenase-lipoyl + H+ <=> BCAA-dehydrogenase-2MP-DH-lipoyl + CO2  (system)
   Genes: EGV94949.1 or EGV95045.1
   Rhea 13460; KEGG R01701

914. albendazole monooxygenase (sufoxide-forming), EC 1.14.13.32
   albendazole + NADPH + oxygen + H+ => ALBENDAZOLE-S-OXIDE + NADP+ + H2O  (system)
   Genes: EGW03294.1 or EGW03295.1 or EGW09227.1 or EGW10325.1 or EGW10326.1
   Rhea 10796; KEGG R03712

915. methionine-(R)-sulfoxide reductase;methionine sulfoxide reductase, EC 1.8.4.14
   L-methionine-(R)-S-oxide + Red-Thioredoxin => L-methionine + Ox-Thioredoxin + H2O  (system)
   Genes: EGV95989.1 or EGW05135.1
   Rhea 21262; KEGG R07608

916. (2E)-dodec-2-enoyl-[acp] reductase, EC 1.3.1.39, 1.3.1.10
   Dodec-2-enoyl-ACPs + NADPH + H+ => Dodecanoyl-ACPs + NADP+  (system)
   Genes: EGW01147.1

917. pyridine nucleotide transhydrogenase;NAD(P) transhydrogenase, EC 7.1.1.1
   NAD+ + NADPH <=> NADH + NADP+ + H+  (system)
   Genes: EGW00725.1 or EGW15119.1 or EGW15124.1
   Rhea 47994

918. 2-acyl-1-alkyl-sn-glycerol cholinephosphotransferase, EC 2.7.8.2
   1-Alkyl-2-acyl-glycerol + CDP-choline => CMP + H+ + Plasmanylcholine  (system)
   Genes: EGV93313.1 or EGW03536.1

919. diadenosine 5',5'''-hexaphosphate hydrolase;diadenosine hexaphosphate phosphohydrolase, EC 3.6.1.60
   P1,P6-bis(5'-adenosyl) hexaphosphate + H2O <=> AMP + adenosine pentaphosphate + H+  (system)
   Genes: EGW01519.1 or EGW06761.1 or EGW11287.1
   Rhea 32047; KEGG R09881

920. adenosine pentaphosphate phosphohydrolase, EC 3.6.1.14
   adenosine pentaphosphate + H2O => adenosine tetraphosphate + H+ + phosphate  (system)
   Genes: EGW11287.1
   Evidence: PMID 12121577

921. palmitoyl-CoA 9-desaturase;palmitoleoyl-CoA 9-desaturase, EC 1.14.19.1
   2 FERROCYTOCHROME-B5 + oxygen + palmitoyl-CoA + 2 H+ => palmitoleoyl-CoA + 2 FERRICYTOCHROME-B5 + 2 H2O  (system)
   Genes: EGV99995.1 or EGW03885.1 or EGW03886.1 or EGW03887.1 or EGW03888.1 or EGW03889.1 or EGW03890.1

922. N-(acyl)ethanolamine plasmalogen sn-2 acylhydrolase, EC 3.1.1.4
   H2O + pNAPE => 2-Lyso-N-Acyl-Plasmalogens + Fatty-Acids + H+  (system)
   Genes: EGV93160.1 or EGW05310.1 or EGW05311.1 or EGW05312.1 or EGW05313.1 or EGW05314.1 or EGW05315.1 or EGW05316.1 or EGW15267.1

923. 2-lyso-(N-acyl)ethanolamine plasmalogen phosphodiesterase, EC 3.1.4.39
   2-Lyso-N-Acyl-Plasmalogens + H2O => 1-Alkenyl-phosphoglycerol + N-Acylethanolamines + H+  (system)
   Genes: EGV99680.1 or EGW04714.1 or EGW04715.1 or EGW08241.1 or EGW09847.1 or EGW13959.1 or EGW14458.1

924. triacylglycerol lipase;hormone-sensitive lipase;TGL1, EC 3.1.1.34, 3.1.1.3
   Triacylglycerols + H2O => DIACYLGLYCEROL + Fatty-Acids + H+  (system)
   Rhea 12045; KEGG R01369

925. palmitoyl-CoA reductase, EC 1.2.1.84
   2 NADPH + palmitoyl-CoA + 2 H+ => CoA + 1-hexadecanol + 2 NADP+  (system)
   Genes: EGV91562.1 or EGW04610.1 or EGW14513.1

926. Aldo-keto reductase family 1 member C1;Aldo-keto reductase family 1 member C3;trans-1,2-dihydrobenzene-1,2-diol dehydrogenase;Aldo-keto reductase family 1 member C4, EC 1.3.1.20
   (1R,2R)-cyclohexa-3,5-diene-1,2-diol + NADP+ => catechol + NADPH + H+  (system)
   Genes: EGV95093.1 or EGV95094.1
   Rhea 16729; KEGG R00814

927. protein-methionine-S-oxide reductase, EC 1.8.4.11
   Protein-L-methionine-S-S-oxides + Red-Thioredoxin => Ox-Thioredoxin + Protein-L-methionine + H2O  (system)
   Genes: EGW10344.1
   Rhea 14219; KEGG R04120

928. tRNA (cytidine32/guanosine34-2'-O)-methyltransferase, EC 2.1.1.205
   S-adenosyl-L-methionine + guanosine-34-tRNAs => 2-O-MeGuan-34-tRNAs + S-adenosyl-L-homocysteine + H+  (system)
   Genes: EGV99173.1 or EGW06116.1
   Rhea 42397

929. 2,4-dienoyl-CoA reductase
   (2E,4Z)-undeca-2,4-dienoyl-CoA + NADPH + H+ => (3E)-undec-3-enoyl-CoA + NADP+  (system)
   Genes: EGW04366.1
   Evidence: PMID 15904873

930. diclofenac 4'-hydroxylase, EC 1.14.14.1
   diclofenac + oxygen + Red-NADPH-Hemoprotein-Reductases => 4'-hydroxydiclofenac + Ox-NADPH-Hemoprotein-Reductases + H2O  (system)
   Genes: EGV95172.1 or EGV95895.1 or EGV97335.1 or EGW12186.1 or EGW12471.1 or EGW12472.1

931. sn-glycero-3-phospho-N-(arachidonoyl)ethanolamine phosphodiesterase, EC 3.1.4.46
   sn-glycero-3-phospho-N-(arachidonoyl)ethanolamine + H2O => anandamide + sn-glycerol 3-phosphate + H+  (system)
   Genes: EGW09417.1

932. inositol-1,3,4-trisphosphate 4-phosphatase, EC 3.1.3.66
   D-myo-inositol (1,3,4)-trisphosphate + H2O => D-myo-inositol (1,3)-bisphosphate + phosphate  (system)
   Genes: EGV92327.1 or EGV97660.1 or EGW06443.1
   Evidence: PMID 7608176

933. sphingoid base kinase, EC 2.7.1.91
   ATP + Sphingoids => ADP + H+ + Sphingoid-1-phosphates  (system)
   Genes: EGV99377.1
   Rhea 51497

934. 23S rRNA 2'-O-ribose U2552 methyltransferase, EC 2.1.1.166
   23S-rRNA-uridine-2552 + S-adenosyl-L-methionine => 23S-rRNA-2-O-methyluridine2552 + S-adenosyl-L-homocysteine + H+  (system)
   Genes: EGV95801.1
   Rhea 42721

935. delta3, delta2-enoyl-CoA isomerase;trans-enoyl-CoA isomerase;d3,d2-Enoyl-CoA Isomerase, EC 5.3.3.8
   Trans-3-enoyl-CoAs <=> TRANS-D2-ENOYL-COA  (system)
   Genes: EGV94025.1 or EGV98225.1 or EGV98226.1 or EGW11734.1

936. enoyl-CoA isomerase;3,2-trans-enoyl-CoA isomerase;dodecenoyl-CoA D-isomerase;Delta3-cis-Delta2-trans-enoyl-CoA isomerase;Delta3,Delta2-enoyl-CoA isomerase;d3,d2-Enoyl-CoA Isomerase;enoyl-CoA (cis)-(trans) isomerase, EC 5.3.3.8
   CIS-DELTA3-ENOYL-COA <=> TRANS-D2-ENOYL-COA  (system)
   Genes: EGV94025.1 or EGV98225.1 or EGV98226.1 or EGW11734.1

937. enoyl-CoA hydratase;D-3-hydroxyacyl-CoA hydro-lyase;(R)-specific enoyl-CoA hydratase;D-specific enoyl-CoA hydratase;trans-2-enoyl-CoA hydratase 2, EC 4.2.1.119
   D-3-HYDROXYACYL-COA <=> TRANS-D2-ENOYL-COA + H2O  (system)
   Genes: EGW08657.1
   Rhea 26529; KEGG R09698

938. protein-erythrulosamine 3-kinase
   ATP + Protein-erythrulosamines <=> ADP + H+ + Protein-phospho-erythrulosamines  (system)
   Genes: EGW13207.1
   Evidence: PMID 11522682, 11016445

939. kaempferide 4'-O-demethylase, EC 1.14.14.1
   kaempferide + oxygen + Red-NADPH-Hemoprotein-Reductases => kaempferol + formaldehyde + Ox-NADPH-Hemoprotein-Reductases + H2O  (system)
   Genes: EGV95172.1 or EGV95895.1 or EGV97335.1 or EGW02097.1 or EGW02098.1 or EGW12186.1 or EGW12471.1 or EGW12472.1

940. tamarixetin 4'-O-demethylase, EC 1.14.14.1
   tamarixetin + oxygen + Red-NADPH-Hemoprotein-Reductases => quercetin + formaldehyde + Ox-NADPH-Hemoprotein-Reductases + H+ + H2O  (system)

941. 2-arachinodinoyl-phosphatidylinositol sn-1 afylhydrolase
   2-Arachidonoyl-Phosphatidylinositols + H2O => 2-arachidonoyl-lysophosphatidylinositol + Fatty-Acids + H+  (system)
   Genes: EGW01220.1

942. 2-arachidonoyl-1-phosphatidylinositol-4,5-bisphosphate phosphodiesterase;2-arachidonoyl-1-lysophosphatidylinositol-4,5-bisphosphate phosphodiesterase, EC 3.1.4.11
   2-arachidonoyl-lysophosphatidylinositol + H2O => 2-arachidonoylglycerol + D-myo-inositol (1,4,5)-trisphosphate + H+  (system)
   Genes: EGV93082.1 or EGW02852.1 or EGW14851.1

943. carbonyl sulfide hydrolase, EC 3.13.1.7
   carbonyl sulfide + H2O => CO2 + hydrogen sulfide  (system)
   Rhea 38152